bin89.mdl (vicru93/Community-scale-metabolic-modelling-in-AD): One carbon pool by folate
Organism: an organism or community that the file does not name
9 reactions and 11 genes.
The model file names no subsystems; reactions are grouped by the subsystem or pathway that their identifiers have in BiGG, VMH, KEGG or MetaCyc, so a group may be only a fragment of its pathway.

1. 5,6,7,8-Tetrahydrofolate:NADP+ oxidoreductase, EC 1.5.1.3
   NADP + Tetrahydrofolate <-> NADPH + H+ + Dihydrofolate  (cytosol)
   Genes: bin89.fa_assembly.RAST.CDS.2352_mRNA and bin89.fa_assembly.RAST.CDS.2352

2. Dihydrofolate:NADP+ oxidoreductase, EC 1.5.1.3
   NADP + Dihydrofolate <-> NADPH + H+ + Folate  (cytosol)
   Genes: bin89.fa_assembly.RAST.CDS.2352_mRNA and bin89.fa_assembly.RAST.CDS.2352

3. 5-methyltetrahydrofolate:NADP+ oxidoreductase, EC 1.5.1.20
   NADP + 5-Methyltetrahydrofolate <-> NADPH + H+ + 5-10-Methylenetetrahydrofolate  (cytosol)
   Genes: bin89.fa_assembly.RAST.CDS.2176 and bin89.fa_assembly.RAST.CDS.2176_mRNA

4. 5,10-methylenetetrahydrofolate:NADP+ oxidoreductase, EC 1.5.1.5
   NADP + 5-10-Methylenetetrahydrofolate <-> NADPH + 5-10-Methenyltetrahydrofolate  (cytosol)
   Genes: bin89.fa_assembly.RAST.CDS.3131

5. 5,10-Methenyltetrahydrofolate 5-hydrolase(decyclizing), EC 3.5.4.9
   H2O + 5-10-Methenyltetrahydrofolate <-> H+ + 10-Formyltetrahydrofolate  (cytosol)
   Genes: bin89.fa_assembly.RAST.CDS.3131

6. 5-Formiminotetrahydrofolate ammonia-lyase (cyclizing), EC 4.3.1.4
   NH3 + 5-10-Methenyltetrahydrofolate -> 2 H+ + 5-Formiminotetrahydrofolate  (cytosol)
   Genes: bin89.fa_assembly.RAST.CDS.2312 and bin89.fa_assembly.RAST.CDS.2848

7. S-Aminomethyldihydrolipoylprotein:(6S)-tetrahydrofolate aminomethyltransferase (ammonia-forming), EC 2.1.2.10
   H2O + 5-10-Methenyltetrahydrofolate <-> H+ + 5-Formyltetrahydrofolate  (cytosol)
   Genes: bin89.fa_assembly.RAST.CDS.862 and bin89.fa_assembly.RAST.CDS.862_mRNA

8. 5-Formyltetrahydrofolate cyclo-ligase (ADP-forming), EC 6.3.3.2
   ATP + 5-Formyltetrahydrofolate -> ADP + Phosphate + 5-10-Methenyltetrahydrofolate  (cytosol)
   Genes: bin89.fa_assembly.RAST.CDS.364_mRNA and bin89.fa_assembly.RAST.CDS.364

9. 5-methyltetrahydrofolate:NAD+ oxidoreductase, EC 1.5.1.20
   NADH + H+ + 5-10-Methylenetetrahydrofolate -> NAD + 5-Methyltetrahydrofolate  (cytosol)
   Genes: bin89.fa_assembly.RAST.CDS.2176 and bin89.fa_assembly.RAST.CDS.2176_mRNA

Genes: bin89.fa_assembly.RAST.CDS.2176, bin89.fa_assembly.RAST.CDS.2176_mRNA, bin89.fa_assembly.RAST.CDS.3131, bin89.fa_assembly.RAST.CDS.2312, bin89.fa_assembly.RAST.CDS.2848, bin89.fa_assembly.RAST.CDS.364_mRNA, bin89.fa_assembly.RAST.CDS.364, bin89.fa_assembly.RAST.CDS.862, bin89.fa_assembly.RAST.CDS.862_mRNA, bin89.fa_assembly.RAST.CDS.2352_mRNA, bin89.fa_assembly.RAST.CDS.2352